One subsystem of Rectum.out.p_ctg.gfa.seq.fa.len.linear.fa.bin.721 (ParkinsonLab/ChickenGIT_modeling), a genome-scale metabolic model of an organism or community that the file does not name: 17 reactions and 6 genes.

- ADP + H+ + Phosphoenolpyruvate -> ATP + Pyruvate in the cytosol. ATP:pyruvate 2-O-phosphotransferase (EC 2.7.1.40), encoded by sequence_2_300569_302296. KEGG R00200; MetaNetX MNXR103371.
- H+ + Phosphoenolpyruvate + GDP -> Pyruvate + GTP in the cytosol. GTP:pyruvate 2-O-phosphotransferase (EC 2.7.1.40), encoded by sequence_2_300569_302296. KEGG R00430; MetaNetX MNXR100460.
- H+ + Phosphoenolpyruvate + CDP -> Pyruvate + CTP in the cytosol. CTP:pyruvate 2-O-phosphotransferase (EC 2.7.1.40), encoded by sequence_2_300569_302296. KEGG R00572; MetaNetX MNXR103373.
- H+ + UDP + Phosphoenolpyruvate -> UTP + Pyruvate in the cytosol. UTP:pyruvate 2-O-phosphotransferase (EC 2.7.1.40), encoded by sequence_2_300569_302296. KEGG R00659; MetaNetX MNXR103372.
- H+ + Phosphoenolpyruvate + IDP -> Pyruvate + ITP in the cytosol. ITP:pyruvate 2-O-phosphotransferase (EC 2.7.1.40), encoded by sequence_2_300569_302296. KEGG R00724; MetaNetX MNXR103374.
- PPi + D-fructose-6-phosphate -> Phosphate + H+ + D-fructose-1,6-bisphosphate in the cytosol. diphosphate:D-fructose-6-phosphate 1-phosphotransferase (EC 2.7.1.90), encoded by sequence_2_1036580_1035375. KEGG R00764; MetaNetX MNXR106672.
- D-fructose-1,6-bisphosphate <-> Glycerone-phosphate + Glyceraldehyde3-phosphate in the cytosol. D-fructose-1,6-bisphosphate D-glyceraldehyde-3-phosphate-lyase (glycerone-phosphate-forming) (EC 4.1.2.13, 4.1.2.7), encoded by sequence_2_118682_119608. KEGG R01068; MetaNetX MNXR99459.
- Glyceraldehyde3-phosphate <-> Glycerone-phosphate in the cytosol. D-glyceraldehyde-3-phosphate aldose-ketose-isomerase (EC 5.3.1.1), encoded by sequence_3_383432_384172. KEGG R01015; MetaNetX MNXR104918.
- Sedoheptulose 1,7-bisphosphate <-> Glycerone-phosphate + D-Erythrose4-phosphate in the cytosol. Sedoheptulose 1,7-bisphosphate D-glyceraldehyde-3-phosphate-lyase (EC 4.1.2.13, 4.1.2.7), encoded by sequence_2_118682_119608. KEGG R01829; MetaNetX MNXR99461.
- D-fructose-1-phosphate <-> Glycerone-phosphate + D-Glyceraldehyde in the cytosol. D-Fructose 1-phosphate D-glyceraldehyde-3-phosphate-lyase (EC 4.1.2.13, 4.1.2.7), encoded by sequence_2_118682_119608. KEGG R02568; MetaNetX MNXR99460.
- 1,6-di-O-phosphonato-beta-D-fructofuranose <-> Glycerone-phosphate + Glyceraldehyde3-phosphate in the cytosol. beta-D-fructose-1,6-bisphosphate D-glyceraldehyde-3-phosphate-lyase (glycerone-phosphate-forming) (EC 4.1.2.13, 4.1.2.7), encoded by sequence_2_118682_119608.
- H+ + Phosphoenolpyruvate + dADP -> Pyruvate + dATP in the cytosol. dATP:pyruvate 2-O-phosphotransferase (EC 2.7.1.40), encoded by sequence_2_300569_302296. KEGG R01138; MetaNetX MNXR97145.
- 2-Phospho-D-glycerate <-> 3-Phosphoglycerate in the cytosol. 2-Phospho-D-glycerate 2,3-phosphomutase (EC 5.4.2.12), encoded by sequence_3_384211_385707. KEGG R01518; MetaNetX MNXR102547.
- ATP + 3-Phosphoglycerate <-> ADP + 1,3-Bisphospho-D-glycerate in the cytosol. ATP:3-phospho-D-glycerate 1-phosphotransferase (EC 2.7.2.3), encoded by sequence_3_382220_383398. KEGG R01512; MetaNetX MNXR102538.
- H+ + Phosphoenolpyruvate + dGDP -> Pyruvate + dGTP in the cytosol. dGTP:pyruvate 2-O-phosphotransferase (EC 2.7.1.40), encoded by sequence_2_300569_302296. KEGG R01858; MetaNetX MNXR95613.
- H+ + Phosphoenolpyruvate + NDP -> Pyruvate + NTP in the cytosol. NTP:pyruvate O2-phosphotransferase (EC 2.7.1.40), encoded by sequence_2_300569_302296. KEGG R02320; MetaNetX MNXR107441.
- PPi + 6-O-phosphonato-beta-D-fructofuranose -> Phosphate + H+ + 1,6-di-O-phosphonato-beta-D-fructofuranose in the cytosol. diphosphate:beta-D-fructose-6-phosphate 1-phosphotransferase (EC 2.7.1.90), encoded by sequence_2_1036580_1035375.

Subsystem: glycolysis IV (plant cytosol)